# Carotenoid biosynthesis - Bacillus sp. YP1
KEGG pathway bacy00906
Organism: Bacillus sp. YP1 (Prokaryotes > Bacteria > Bacilli > Bacillus)
Derived from the reference map by orthology, which does not show that the pathway is active here.
Class: Metabolism > Metabolism of terpenoids and polyketides

Reactions:
  Geranylgeranyl diphosphate => Prephytoene diphosphate. 2 Geranylgeranyl diphosphate <=> Diphosphate + Prephytoene diphosphate (R02065, EC 2.5.1.32). Catalysed by 15-cis-phytoene synthase: QF06_04340.
  Prephytoene diphosphate => 15-cis-Phytoene. Prephytoene diphosphate <=> Diphosphate + 15-cis-Phytoene (R04218, EC 2.5.1.32). Catalysed by 15-cis-phytoene synthase: QF06_04340.
  Prephytoene diphosphate => 15-cis-Phytoene. Prephytoene diphosphate <=> all-trans-Phytoene + Diphosphate (R07270, EC 2.5.1.32). Catalysed by 15-cis-phytoene synthase: QF06_04340.
